One subsystem of ecoli_k12-draft (kshitijtandon/fisabio-gapseq-workshop), a genome-scale metabolic model of an organism or community that the file does not name: 6 reactions and 6 genes.

1. fumarate reductase, EC 1.3.5.1
   Fumarate + Menaquinol 8 => Succinate + Menaquinone 8  (cytosol)
   Genes: (NP_415251.1 or NP_415252.1 or NP_418578.1) and NP_418575.1 and NP_418576.1

2. fumarate reductase complex (i.e. FRD, involved in anaerobic respiration, repressed in aerobic respiration), EC 1.3.5.1
   Succinate + Ubiquinone-8 => Fumarate + Ubiquinol-8  (cytosol)
   Genes: (NP_415251.1 or NP_415252.1 or NP_417069.1 or NP_418578.1) and NP_418575.1 and NP_418576.1

3. fumarate reductase, EC 1.3.5.1
   Fumarate + 2-Demethylmenaquinol 8 => Succinate + 2-Demethylmenaquinone 8  (cytosol)
   Genes: (NP_415251.1 or NP_415252.1 or NP_418578.1) and NP_418575.1 and NP_418576.1

4. Succinic dehydrogenase, EC 1.3.5.1
   Succinate + Ubiquinone-6 => Fumarate + Ubiquinol-6  (cytosol)
   Genes: (NP_415251.1 or NP_415252.1 or NP_417069.1 or NP_418578.1) and NP_418575.1 and NP_418576.1

5. succinate dehydrogenase (menaquinol 7:0 proton), EC 1.3.5.1
   Fumarate [cytosol] + mql7 [extracellular space] <=> Succinate [cytosol] + Menaquinone 7 [extracellular space]
   Genes: (NP_415251.1 or NP_415252.1 or NP_418578.1) and NP_418575.1 and NP_418576.1

6. succinate dehydrogenase (methylmenaquinol 7: 0proton), EC 1.3.5.1
   Fumarate [cytosol] + methymenaquinol 7 [extracellular space] => Succinate [cytosol] + methylmenaquinone 7 [extracellular space]
   Genes: (NP_415251.1 or NP_415252.1 or NP_418578.1) and NP_418575.1 and NP_418576.1

Subsystem: hydrogen to fumarate electron transfer